long chain fatty acid ester synthesis (engineered) in an organism or community that the file does not name
Subsystem of L_lactis_3A (DriesClose/Validation-PaRMMoSaHN), a genome-scale metabolic model of an organism or community that the file does not name. It holds 34 reactions and 7 genes.

1. pyruvate:thiamin diphosphate acetaldehydetransferase (decarboxylating) (rxn00011_c0), EC 2.2.1.6, 4.1.3.18
   H+ + Pyruvate + TPP -> CO2 + 2-Hydroxyethyl-ThPP  (cytosol)
   Genes: EABAIN_00235 and (EABAIN_00240 or EABAIN_06480) and (EABAIN_06315 or EABAIN_06475 or EABAIN_11345)
   KEGG R00014; MetaNetX MNXR102428

2. Butanoate:CoA ligase (AMP-forming) (rxn00873_c0), EC 6.2.1.2, 6.2.1.3
   ATP + CoA + Butyrate -> PPi + H+ + AMP + Butyryl-CoA  (cytosol)
   Genes: EABAIN_03965
   KEGG R01176; MetaNetX MNXR106852

3. Palmitate:CoA ligase (AMP-forming) (rxn00947_c0), EC 6.2.1.2, 6.2.1.3
   ATP + CoA + Palmitate -> PPi + H+ + AMP + Palmitoyl-CoA  (cytosol)
   Genes: EABAIN_03965
   KEGG R01280; MetaNetX MNXR99153

4. FACOAL140(ISO) (rxn05247_c0), EC 6.2.1.2, 6.2.1.3
   ATP + CoA + fa1 -> PPi + AMP + fa1coa  (cytosol)
   Genes: EABAIN_03965

5. FACOAL150(anteiso) (rxn05248_c0), EC 6.2.1.2, 6.2.1.3
   ATP + CoA + fa4 -> PPi + AMP + fa4coa  (cytosol)
   Genes: EABAIN_03965

6. FACOAL150(ISO) (rxn05249_c0), EC 6.2.1.2, 6.2.1.3
   ATP + CoA + fa3 -> PPi + AMP + fa3coa  (cytosol)
   Genes: EABAIN_03965

7. FACOAL160(ISO) (rxn05250_c0), EC 6.2.1.2, 6.2.1.3
   ATP + CoA + fa6 -> PPi + AMP + fa6coa  (cytosol)
   Genes: EABAIN_03965

8. FACOAL170(anteiso) (rxn05251_c0), EC 6.2.1.2, 6.2.1.3
   ATP + CoA + fa12 -> PPi + AMP + fa12coa  (cytosol)
   Genes: EABAIN_03965

9. FACOAL170(ISO) (rxn05252_c0), EC 6.2.1.2, 6.2.1.3
   ATP + CoA + fa11 -> PPi + AMP + fa11coa  (cytosol)
   Genes: EABAIN_03965

10. acyl-coenzyme A ligase (rxn05736_c0), EC 6.2.1.2, 6.2.1.3
   ATP + CoA + Myristic acid -> PPi + H+ + AMP + Myristoyl-CoA  (cytosol)
   Genes: EABAIN_03965

11. fatty-acid-CoA ligase (decanoate transport via vectoral Co-A coupling) (rxn08448_c0), EC 6.2.1.2, 6.2.1.3
   ATP [cytosol] + CoA [cytosol] + H+ [extracellular space] + Decanoate [extracellular space] -> PPi [cytosol] + 2 H+ [cytosol] + AMP [cytosol] + Decanoyl-CoA [cytosol]
   Genes: EABAIN_03965

12. fatty-acid-CoA ligase (dodecanoate transport via vectoral Co-A coupling) (rxn08449_c0), EC 6.2.1.2, 6.2.1.3
   ATP [cytosol] + CoA [cytosol] + H+ [extracellular space] + ddca [extracellular space] -> PPi [cytosol] + 2 H+ [cytosol] + AMP [cytosol] + Lauroyl-CoA [cytosol]
   Genes: EABAIN_03965

13. fatty-acid-CoA ligase (tetradecanoate transport via vectoral Co-A coupling) (rxn08450_c0), EC 6.2.1.2, 6.2.1.3
   ATP [cytosol] + CoA [cytosol] + H+ [extracellular space] + Myristic acid [extracellular space] -> PPi [cytosol] + 2 H+ [cytosol] + AMP [cytosol] + Myristoyl-CoA [cytosol]
   Genes: EABAIN_03965

14. fatty-acid-CoA ligase (tetradecenoate transport via vectoral Co-A coupling) (rxn08451_c0), EC 6.2.1.2, 6.2.1.3
   ATP [cytosol] + CoA [cytosol] + H+ [extracellular space] + tetradecenoate [extracellular space] -> PPi [cytosol] + H+ [cytosol] + AMP [cytosol] + Tetradecenoyl-CoA [cytosol]
   Genes: EABAIN_03965

15. fatty-acid-CoA ligase (hexadecanoate transport via vectoral Co-A coupling) (rxn08452_c0), EC 6.2.1.2, 6.2.1.3
   ATP [cytosol] + CoA [cytosol] + H+ [extracellular space] + Palmitate [extracellular space] -> PPi [cytosol] + 2 H+ [cytosol] + AMP [cytosol] + Palmitoyl-CoA [cytosol]
   Genes: EABAIN_03965

16. fatty-acid-CoA ligase (hexadecenoate transport via vectoral Co-A coupling) (rxn08453_c0), EC 6.2.1.2, 6.2.1.3
   ATP [cytosol] + CoA [cytosol] + H+ [extracellular space] + hexadecenoate [extracellular space] -> PPi [cytosol] + H+ [cytosol] + AMP [cytosol] + Hexadecenoyl-CoA [cytosol]
   Genes: EABAIN_03965

17. fatty-acid-CoA ligase (octadecanoate transport via vectoral Co-A coupling) (rxn08454_c0), EC 6.2.1.2, 6.2.1.3
   ATP [cytosol] + CoA [cytosol] + H+ [extracellular space] + ocdca [extracellular space] -> PPi [cytosol] + 2 H+ [cytosol] + AMP [cytosol] + strcoa [cytosol]
   Genes: EABAIN_03965

18. fatty-acid-CoA ligase (octadecenoate transport via vectoral Co-A coupling) (rxn08455_c0), EC 6.2.1.2, 6.2.1.3
   ATP [cytosol] + CoA [cytosol] + H+ [extracellular space] + octadecenoate [extracellular space] -> PPi [cytosol] + H+ [cytosol] + AMP [cytosol] + Octadecenoyl-CoA [cytosol]
   Genes: EABAIN_03965

19. fatty-acid-CoA ligase (hexanoate transport via vectoral Co-A coupling) (rxn08456_c0), EC 6.2.1.2, 6.2.1.3
   ATP [cytosol] + CoA [cytosol] + H+ [extracellular space] + Hexanoate [extracellular space] -> PPi [cytosol] + 2 H+ [cytosol] + AMP [cytosol] + Hexanoyl-CoA [cytosol]
   Genes: EABAIN_03965

20. fatty-acid-CoA ligase (octanoate transport via vectoral Co-A coupling) (rxn08457_c0), EC 6.2.1.2, 6.2.1.3
   ATP [cytosol] + CoA [cytosol] + H+ [extracellular space] + octanoate [extracellular space] -> PPi [cytosol] + 2 H+ [cytosol] + AMP [cytosol] + Octanoyl-CoA [cytosol]
   Genes: EABAIN_03965

21. octanoyl-CoA ligase (rxn09444_c0), EC 6.2.1.2, 6.2.1.3
   ATP + CoA + octanoate -> PPi + H+ + AMP + Octanoyl-CoA  (cytosol)
   Genes: EABAIN_03965
   MetaNetX MNXR99205

22. fatty-acid--CoA ligase (octadecynoate) (rxn09447_c0), EC 6.2.1.2, 6.2.1.3
   ATP + CoA + octadecynoate -> PPi + AMP + Octadecynoyl-CoA  (cytosol)
   Genes: EABAIN_03965

23. acyl-coenzyme A ligase (rxn09449_c0), EC 6.2.1.2, 6.2.1.3
   ATP + CoA + ocdca -> PPi + H+ + AMP + strcoa  (cytosol)
   Genes: EABAIN_03965
   MetaNetX MNXR99164

24. acyl-coenzyme A ligase (rxn09452_c0), EC 6.2.1.2, 6.2.1.3
   ATP + CoA + ddca -> PPi + H+ + AMP + Lauroyl-CoA  (cytosol)
   Genes: EABAIN_03965
   MetaNetX MNXR120051

25. fatty-acid--CoA ligase (decanoate), peroxisomal (rxn09453_c0), EC 6.2.1.2, 6.2.1.3
   ATP + CoA + Decanoate -> PPi + H+ + AMP + Decanoyl-CoA  (cytosol)
   Genes: EABAIN_03965
   MetaNetX MNXR118203

26. fatty-acid--CoA ligase (Iso-C16:1) (rxn10019_c0), EC 6.2.1.2, 6.2.1.3
   ATP + CoA + Fatty acid (Iso-C16:1) <-> PPi + H+ + AMP + Iso-C16:1 CoA  (cytosol)
   Genes: EABAIN_03965

27. fatty-acid--CoA ligase (anteiso-C17:1) (rxn10020_c0), EC 6.2.1.2, 6.2.1.3
   ATP + CoA + Fatty acid (Anteiso-C17:1) <-> PPi + H+ + AMP + Anteiso-C17:1 CoA  (cytosol)
   Genes: EABAIN_03965

28. fatty-acid--CoA ligase (Iso-C17:1) (rxn10021_c0), EC 6.2.1.2, 6.2.1.3
   ATP + CoA + Fatty acid (Iso-C17:1) <-> PPi + H+ + AMP + Iso-C17:1 CoA  (cytosol)
   Genes: EABAIN_03965

29. fatty-acid--CoA ligase (Iso-C14:0) (rxn10404_c0), EC 6.2.1.2, 6.2.1.3
   ATP + CoA + fa1 -> PPi + AMP + Iso-C14:0 CoA  (cytosol)
   Genes: EABAIN_03965

30. fatty-acid--CoA ligase (anteiso-C15:0) (rxn10405_c0), EC 6.2.1.2, 6.2.1.3
   ATP + CoA + fa4 -> PPi + AMP + Anteiso-C15:0 CoA  (cytosol)
   Genes: EABAIN_03965

31. fatty-acid--CoA ligase (Iso-C15:0) (rxn10406_c0), EC 6.2.1.2, 6.2.1.3
   ATP + CoA + fa3 -> PPi + AMP + Iso-C15:0 CoA  (cytosol)
   Genes: EABAIN_03965

32. fatty-acid--CoA ligase (Iso-C16:0) (rxn10407_c0), EC 6.2.1.2, 6.2.1.3
   ATP + CoA + fa6 -> PPi + AMP + Iso-C16:0 CoA  (cytosol)
   Genes: EABAIN_03965

33. fatty-acid--CoA ligase (Iso-C17:0) (rxn10409_c0), EC 6.2.1.2, 6.2.1.3
   ATP + CoA + fa11 -> PPi + AMP + Iso-C17:0 CoA  (cytosol)
   Genes: EABAIN_03965

34. acyl coa transferase (c18:1(c9)) (rxn12282_c0), EC 6.2.1.2, 6.2.1.3
   ATP + CoA + Oleate -> PPi + H+ + AMP + cis-octadec-9-enoyl-coa  (cytosol)
   Genes: EABAIN_03965
   MetaNetX MNXR122919